One subsystem of Path2Models BMID000000141414, a genome-scale metabolic model of Legionella pneumophila serogroup 1 (strain 2300/99 Alcoy): 15 reactions and 25 genes.
The model assigns no subsystems; reactions are grouped by the KEGG pathway of their KEGG reaction, so a group may be only a fragment of its pathway. Arrows are two-way because the pipeline did not curate directions.

1. L-Glutamate:ammonia ligase (ADP-forming), EC 6.3.1.2
   H(+) + L-glutamine zwitterion + ADP + phosphate <-> NH4(+) + ATP + L-glutamate  (intracellular)
   Genes: lpa_02011 or lpa_03243 or lpa_00431 or MetaCyc_GHRR_1470_MONOMER or MetaCyc_GHRR_2386_MONOMER
   KEGG R00253

2. L-glutamate:NAD+ oxidoreductase (deaminating), EC 1.4.1.2, 1.4.1.3, 1.4.1.4
   H2O + NAD(+) + L-glutamate <-> H(+) + NADH(2-) + NH4(+) + 2-oxoglutarate  (intracellular)
   Genes: lpa_00434 or lpa_02298 or lpa_00114 or MetaCyc_GHRR_309_MONOMER or MetaCyc_GHRR_1693_MONOMER
   KEGG R00243

3. L-glutamate:NAD+ oxidoreductase (transaminating), EC 1.4.1.14
   H(+) + NADH(2-) + 2-oxoglutarate + L-glutamine zwitterion <-> NAD(+) + 2 L-glutamate  (intracellular)
   Genes: lpa_00114 or lpa_00434 or lpa_02298 or lpa_04320
   KEGG R00093

4. L-Glutamate:NADP+ oxidoreductase (transaminating), EC 1.4.1.13
   H(+) + 2-oxoglutarate + L-glutamine zwitterion + NADPH <-> NADP(+) + 2 L-glutamate  (intracellular)
   Genes: lpa_00114 or lpa_00434 or lpa_02298 or lpa_04320 or MetaCyc_GHRR_91_MONOMER
   KEGG R00114

5. L-Glutamate:NADP+ oxidoreductase (deaminating), EC 1.4.1.13, 1.4.1.2, 1.4.1.3, 1.4.1.4
   H2O + NADP(+) + L-glutamate <-> H(+) + NH4(+) + 2-oxoglutarate + NADPH  (intracellular)
   Genes: lpa_00114 or lpa_00434 or lpa_02298 or MetaCyc_GHRR_91_MONOMER
   KEGG R00248

6. Nitrile aminohydrolase, EC 3.5.5.1, 3.5.5.2, 3.5.5.5, 3.5.5.7
   2 H2O + a nitrile <-> NH4(+) + fatty acid anion  (intracellular)
   Genes: lpa_01433 or MetaCyc_GHRR_1058_MONOMER
   KEGG R00540

7. R09809, EC 1.7.1.14
   H2O + dinitrogen oxide <-> NH4(+) + nitric oxide  (intracellular)
   Genes: lpa_03215
   KEGG R09809

8. Carbon-dioxide:ammonia ligase (ADP-forming,carbamate-phosphorylating), EC 6.3.4.16
   3 H(+) + carbamoyl phosphate(2-) + 2 ADP + phosphate <-> CO(2) + NH4(+) + H2O + 2 ATP  (intracellular)
   Genes: MetaCyc_GHRR_695_MONOMER
   KEGG R00149

9. carbonate hydro-lyase (carbon-dioxide-forming), EC 1.6.5.4, 4.2.1.1
   H(+) + bicarbonate <-> CO(2) + H2O  (intracellular)
   Genes: lpa_01085 or lpa_02802 or lpa_03149 or lpa_03656 or MetaCyc_GHRR_806_MONOMER or MetaCyc_GHRR_2070_MONOMER or MetaCyc_GHRR_2320_MONOMER or MetaCyc_GHRR_2687_MONOMER
   KEGG R00132, R10092

10. nitrous-oxide:ferricytochrome-c oxidoreductase, EC 1.7.2.5
   H2O + 2 ferricytochrome c + dinitrogen oxide <-> 2 H(+) + 2 nitric oxide + 2 ferrocytochrome c  (intracellular)
   Genes: lpa_03215
   KEGG R00294

11. nitrous-oxide:NAD+ oxidoreductase, EC 1.7.1.14, 1.7.2.5, 1.7.99.7
   H2O + dinitrogen oxide + NAD(+) <-> H(+) + NADH(2-) + 2 nitric oxide  (intracellular)
   Genes: lpa_03215
   KEGG R02492

12. nitrous-oxide:NADP+ oxidoreductase, EC 1.7.1.14, 1.7.2.5
   H2O + NADP(+) + dinitrogen oxide <-> H(+) + 2 nitric oxide + NADPH  (intracellular)
   Genes: lpa_03215
   KEGG R09446

13. R09808, EC 1.7.1.14
   dinitrogen oxide + dinitrogen <-> hydrogen azide + nitric oxide  (intracellular)
   Genes: lpa_03215
   KEGG R09808

14. ethylnitronate:oxygen 2-oxidoreductase (nitrite-forming), EC 1.13.12.16
   H(+) + nitrite + H2O + flavin mononucleotide + acetaldehyde <-> FMNH2 + nitroethane + dioxygen  (intracellular)
   Genes: lpa_01770
   KEGG R00025

15. nitrite:acceptor oxidoreductase, EC 1.7.99.4
   nitrite + H2O + an oxidized electron acceptor <-> nitrate + AH2  (intracellular)
   KEGG R00798

Genes: lpa_00434, lpa_02298, lpa_00114, MetaCyc_GHRR_309_MONOMER, MetaCyc_GHRR_1693_MONOMER, lpa_02011, lpa_03243, lpa_00431, MetaCyc_GHRR_1470_MONOMER, MetaCyc_GHRR_2386_MONOMER, lpa_01770, lpa_01433, MetaCyc_GHRR_1058_MONOMER, lpa_01085, lpa_02802, lpa_03149, lpa_03656, MetaCyc_GHRR_806_MONOMER, MetaCyc_GHRR_2070_MONOMER, MetaCyc_GHRR_2320_MONOMER, MetaCyc_GHRR_2687_MONOMER, lpa_03215, lpa_04320, MetaCyc_GHRR_91_MONOMER, MetaCyc_GHRR_695_MONOMER

Subsystem: Nitrogen metabolism